563192.3 (emmamglass/ProbioticsAndWomensHealth): Streptomycin biosynthesis
Organism: Bilophila wadsworthia 3_1_6
6 reactions and 7 genes.
The model file names no subsystems; reactions are grouped by the subsystem or pathway that their identifiers have in BiGG, VMH, KEGG or MetaCyc, so a group may be only a fragment of its pathway.
Gene identifiers with a prefix, such as eat:EAT1b_2794, appear to be sequence matches in KEGG and can belong to other species.

1. Myo-Inositol-1(Or 4)-Monophosphatase (rxn28001_c), EC 3.1.3.25
   Inositol 3-phosphate + H2O -> Phosphate + L-Inositol  (cytosol)
   Genes: eat:EAT1b_2794 or dvm:DvMF_0345

2. Hexokinase (rxn34232_c), EC 2.7.1.1, 2.7.1.2
   ATP + D-Glucose <-> ADP + H+ + D-glucose-6-phosphate  (cytosol)
   Genes: dfi:AXF13_04475

3. Dttp:Alpha-D-Glucose-1-Phosphate Thymidylyltransferase (rxn33715_c), EC 2.7.7.24
   Glucose-1-phosphate + TTP <-> PPi + dTDPglucose  (cytosol)
   Genes: dds:Ddes_0541

4. Dtdp-Glucose 4,6-Dehydratase (rxn33182_c), EC 4.2.1.46
   dTDPglucose -> H2O + dTDP-4-oxo-6-deoxy-D-glucose  (cytosol)
   Genes: dds:Ddes_0540

5. dTDP-4-dehydro-6-deoxy-D-glucose 3,5-epimerase (rxn02000_c), EC 5.1.3.13
   dTDP-4-oxo-6-deoxy-D-glucose <-> dTDP-4-oxo-L-rhamnose  (cytosol)
   Genes: dvu:DVU0074

6. Dtdp-4-Dehydrorhamnose Reductase (rxn32259_c), EC 1.1.1.133
   dTDP-4-oxo-L-rhamnose + NADPH + H+ <-> dTDP-rhamnose + NADP  (cytosol)
   Genes: dvm:DvMF_0140